De Novo Triacylglycerol Biosynthesis TG(15:0/15:0/15:0) (SMP0095876, PW096899)

Organism: Drosophila melanogaster
Category: Metabolic

Description
A triglyceride (TG, triacylglycerol, TAG, or triacylglyceride) is an ester derived from glycerol and three fatty acids. Triglycerides are the main constituents of body fat in humans and other animals, as well as vegetable fat (Wikipedia). De novo biosynthesis of triglycerides is also known as the phosphatidic acid pathway. All membrane-localized enzymes are coloured dark green in the image. First, dihydroxyacetone phosphate (or glycerone phosphate) from glycolysis is used by the cytoplasmic enzyme glycerol-3-phosphate dehydrogenase [NAD(+)] to synthesize sn-glycerol 3-phosphate. Second, the mitochondrial outer membrane enzyme glycerol-3-phosphate acyltransferase esterifies an acyl-group to the sn-1 position of sn-glycerol 3-phosphate to form 1-acyl-sn-glycerol 3-phosphate (lysophosphatidic acid or LPA). The next three steps are localized to the endoplasmic reticulum membrane. The enzyme 1-acyl-sn-glycerol-3-phosphate acyltransferase converts LPA into phosphatidic acid (1,2-diacyl-sn-glycerol 3-phosphate) by esterifying an acyl-group to the sn-2 position of the glycerol backbone. Next, phosphatidate phosphatase catalyzes the conversion of phosphatidic acid into diacylglycerol. Last, the enzyme diacylglycerol O-acyltransferase synthesizes triacylglycerol from diacylglycerol and a fatty acyl-CoA.

Proteins
Putative phosphatidate phosphatase (wun, Q9V576); BcDNA.GH07066 (mino, Q9Y137); O-acyltransferase (CG8112, Q8MYW9); 1-acyl-sn-glycerol-3-phosphate acyltransferase (Agpat1, Q9VYJ4); Glycerol-3-phosphate dehydrogenase [NAD(+)], cytoplasmic (Gpdh, Q9VML0)

Metabolites
Coenzyme A; DG(15:0/15:0/0:0); Dihydroxyacetone phosphate; Glycerol 3-phosphate; Hydrogen Ion; LPA(15:0/0:0); NAD; NADH; PA(15:0/15:0); Pentadecanoyl-CoA; Phosphate; TG(15:0/15:0/15:0); Water

Steps
1. NADH + Dihydroxyacetone phosphate + Hydrogen Ion => NAD + Glycerol 3-phosphate; enzyme: Glycerol-3-phosphate dehydrogenase [NAD(+)], cytoplasmic (Gpdh)
2. Pentadecanoyl-CoA + Glycerol 3-phosphate => Coenzyme A + LPA(15:0/0:0); enzyme: BcDNA.GH07066 (mino)
3. Transport: LPA(15:0/0:0) [Mitochondrial Outer Membrane] => LPA(15:0/0:0) [Endoplasmic Reticulum Membrane]
4. Pentadecanoyl-CoA + LPA(15:0/0:0) => Coenzyme A + PA(15:0/15:0); enzyme: 1-acyl-sn-glycerol-3-phosphate acyltransferase (Agpat1)
5. Water + PA(15:0/15:0) => Phosphate + DG(15:0/15:0/0:0); enzyme: Phosphatidate phosphatase (wun)
6. Pentadecanoyl-CoA + DG(15:0/15:0/0:0) => Coenzyme A + TG(15:0/15:0/15:0); enzyme: O-acyltransferase (CG8112)

Linked pathways
Glycolysis via Dihydroxyacetone phosphate